One subsystem of Gut microbiome atlas model msp_0268, a genome-scale metabolic model of Blautia sp. N6H1-15 (metagenomic species pangenome msp_0268): 10 reactions.
The model file names no subsystems; reactions are grouped by the subsystem or pathway that their identifiers have in BiGG, VMH, KEGG or MetaCyc, so a group may be only a fragment of its pathway.

- NH3 + Doxifluridine -> H2O + H+ + 5'-Deoxy-5-fluorocytidine in the cytosol. 5'-deoxy-5-fluorocytidine aminohydrolase (EC 3.5.4.5), no gene assigned.
- Ribose 1-phosphate + 5-FU <-> Phosphate + H+ + 5-Fluorouridine in the cytosol. 5-fluorouridine:phosphate alpha-D-ribosyltransferase (EC 2.4.2.3), no gene assigned.
- ATP + 5-Fluorouridine <-> ADP + 5-Fluorouridine monophosphate in the cytosol. ATP:5-fluorouridine 5'-phosphotransferase (EC 2.7.1.48), no gene assigned.
- PRPP + 5-FU -> PPi + 5-Fluorouridine monophosphate in the cytosol. 5-fluorouridine monophosphate:diphosphate (EC 2.4.2.10), no gene assigned.
- PRPP + Mercaptopurine <-> PPi + 6-Thioinosine 5'-monophosphate in the cytosol. 6-thioinosine 5'-monophosphate:diphosphate (EC 2.4.2.8), no gene assigned.
- H2O + NAD + 6-Thioinosine 5'-monophosphate <-> NADH + H+ + 6-Thioxanthine 5'-monophosphate in the cytosol. 6-thioinosine 5'-monophosphate:NAD+ oxidoreductase (EC 1.1.1.205), no gene assigned.
- PRPP + 6-Methylmercaptopurine -> PPi + 6-Methylthioinosine-5'-monophosphate in the cytosol. 6-methylthiopurine 5'-monophosphate ribonucleotide:diphosphate (EC 2.4.2.8), no gene assigned.
- PRPP + Thioguanine <-> PPi + 6-Thioguanosine monophosphate in the cytosol. 6-thioguanosine monophosphate:diphosphate (EC 2.4.2.8), no gene assigned.
- PPi + AMP + L-Glutamate + H+ + 6-Thioguanosine monophosphate -> H2O + ATP + L-Glutamine + 6-Thioxanthine 5'-monophosphate in the cytosol. 6-thioxanthine 5'-monophosphate:L-glutamine amido-ligase (EC 6.3.5.2), no gene assigned.
- H2O + SN-38G -> Glucuronate + SN-38 in the cytosol. SN38 glucuronide glucuronosohydrolase (EC 3.2.1.31), no gene assigned.

Subsystem: Drug metabolism - other enzymes